A KEGG organism pathway
Organism: Rhizobium sp. 11515TR (Prokaryotes > Bacteria > Alphaproteobacteria > Rhizobium)
Derived from the reference map by orthology, which does not show that the pathway is active here.

## Reaction sequence 1
(1) Tetrahydrofolate <=> 5,10-Methylenetetrahydrofolate. 5,10-Methylenetetrahydrofolate + Glycine + H2O <=> Tetrahydrofolate + L-Serine (R00945, EC 2.1.2.1). Catalysed by glycine hydroxymethyltransferase: glyA (CKA34_09570).
(2) 5,10-Methylenetetrahydrofolate <=> 5,10-Methenyltetrahydrofolate. 5,10-Methylenetetrahydrofolate + NADP+ <=> 5,10-Methenyltetrahydrofolate + NADPH (R01220, EC 1.5.1.5). Catalysed by methylenetetrahydrofolate dehydrogenase (NADP+) / methenyltetrahydrofolate cyclohydrolase: CKA34_06550, CKA34_26560, CKA34_31850.
(3) 5,10-Methenyltetrahydrofolate <=> 10-Formyltetrahydrofolate. 5,10-Methenyltetrahydrofolate + H2O <=> 10-Formyltetrahydrofolate + H+ (R01655, EC 3.5.4.9). Catalysed by methylenetetrahydrofolate dehydrogenase (NADP+) / methenyltetrahydrofolate cyclohydrolase: CKA34_06550, CKA34_26560, CKA34_31850.
(4) 10-Formyltetrahydrofolate <=> Tetrahydrofolate. Tetrahydrofolate + Formate + ATP <=> ADP + Orthophosphate + 10-Formyltetrahydrofolate (R00943, EC 6.3.4.3). Catalysed by formate--tetrahydrofolate ligase: CKA34_15860.

## Reaction sequence 2
(1) Choline => Betaine aldehyde. Choline + Acceptor <=> Betaine aldehyde + Reduced acceptor (R01025, EC 1.1.99.1). Catalysed by choline dehydrogenase: betA (CKA34_08055), CKA34_28115.
(2) Betaine aldehyde => Betaine. Betaine aldehyde + NAD+ + H2O <=> Betaine + NADH + 2 H+ (R02565, EC 1.2.1.8). Catalysed by betaine-aldehyde dehydrogenase: CKA34_08060. Alternatively: Betaine aldehyde + NADP+ + H2O <=> Betaine + NADPH + 2 H+ (R02566, EC 1.2.1.8). Catalysed by betaine-aldehyde dehydrogenase: CKA34_08060.

## Reaction sequence 3 (genes listed for only part of it)
(1) L-Methionine => S-Adenosyl-L-methionine. Orthophosphate + Diphosphate + S-Adenosyl-L-methionine <=> ATP + L-Methionine + H2O (R00177, EC 2.5.1.6). Catalysed by S-adenosylmethionine synthetase: CKA34_05525.
(2) S-Adenosyl-L-methionine => S-Adenosyl-L-homocysteine. S-Adenosyl-L-methionine + DNA cytosine <=> S-Adenosyl-L-homocysteine + 5-Methylcytosine in DNA (R04858, EC 2.1.1.37). Catalysed by DNA (cytosine-5)-methyltransferase 1: CKA34_10565.
(3) S-Adenosyl-L-homocysteine => L-Homocysteine. S-Adenosyl-L-homocysteine + H2O <=> Adenosine + L-Homocysteine (R00192, EC 3.13.2.1). Catalysed by adenosylhomocysteinase: CKA34_03010, CKA34_06935.
(4) L-Serine + L-Homocysteine => L-Cystathionine. Reaction R01290. No gene is listed for this step.

## Further reactions
- N,N-Dimethylglycine => Sarcosine. N,N-Dimethylglycine + Tetrahydrofolate + Electron-transferring flavoprotein <=> Sarcosine + 5,10-Methylenetetrahydrofolate + Reduced electron-transferring flavoprotein (R01565, EC 1.5.8.4). Catalysed by dimethylglycine dehydrogenase: CKA34_16800.
- 5-Methyltetrahydrofolate <=> Tetrahydrofolate. 5-Methyltetrahydrofolate + L-Homocysteine <=> Tetrahydrofolate + L-Methionine (R00946, EC 2.1.1.13). Catalysed by 5-methyltetrahydrofolate--homocysteine methyltransferase: CKA34_14070, CKA34_14145, CKA34_15045.
- Tetrahydrofolate <=> 5,10-Methylenetetrahydrofolate. [Protein]-S8-aminomethyldihydrolipoyllysine + Tetrahydrofolate <=> Dihydrolipoylprotein + 5,10-Methylenetetrahydrofolate + Ammonia (R04125, EC 2.1.2.10). Catalysed by glycine cleavage system T protein (aminomethyltransferase): gcvT (CKA34_13005), CKA34_31855, CKA34_31885.
- 5,10-Methylenetetrahydrofolate <=> Dihydrofolate. dUMP + 5,10-Methylenetetrahydrofolate <=> Dihydrofolate + dTMP (R02101, EC 2.1.1.45). Catalysed by thymidylate synthase: CKA34_14495.
- Dihydrofolate <=> Tetrahydrofolate. Tetrahydrofolate + NAD+ <=> Dihydrofolate + NADH + H+ (R00936, EC 1.5.1.3). Catalysed by dihydrofolate reductase: CKA34_14475.
- Dihydrofolate <=> Tetrahydrofolate. Tetrahydrofolate + NADP+ <=> Dihydrofolate + NADPH + H+ (R00939, EC 1.5.1.3). Catalysed by dihydrofolate reductase: CKA34_14475.
- 5,10-Methylenetetrahydrofolate => 5-Methyltetrahydrofolate. 5-Methyltetrahydrofolate + NAD+ <=> 5,10-Methylenetetrahydrofolate + NADH + H+ (R07168, EC 1.5.1.54). Catalysed by methylenetetrahydrofolate reductase (NADH): CKA34_14140, metF (CKA34_14880).
- 5,10-Methenyltetrahydrofolate => Folinic acid. Folinic acid <=> 5,10-Methenyltetrahydrofolate + H2O (R02300, EC 2.1.2.10). Catalysed by glycine cleavage system T protein (aminomethyltransferase): gcvT, CKA34_31855, CKA34_31885.
- Folinic acid => 5,10-Methenyltetrahydrofolate. ATP + Folinic acid + H+ <=> ADP + Orthophosphate + 5,10-Methenyltetrahydrofolate (R02301, EC 6.3.3.2). Catalysed by 5-formyltetrahydrofolate cyclo-ligase: CKA34_17565, CKA34_29285.
- 5,10-Methenyltetrahydrofolate => Tetrahydrofolate. 5'-Phosphoribosylglycinamide + 5,10-Methenyltetrahydrofolate + H2O <=> 5'-Phosphoribosyl-N-formylglycinamide + Tetrahydrofolate (R04326, EC 2.1.2.2). Catalysed by phosphoribosylglycinamide formyltransferase 1: CKA34_08810, CKA34_09440.
- 10-Formyltetrahydrofolate => Tetrahydrofolate. 10-Formyltetrahydrofolate + H2O <=> Formate + Tetrahydrofolate (R00944, EC 3.5.1.10). Catalysed by formyltetrahydrofolate deformylase: purU (CKA34_04475), purU (CKA34_26565), purU (CKA34_31845).
- 10-Formyltetrahydrofolate <=> Tetrahydrofolate. 10-Formyltetrahydrofolate + 5'-Phosphoribosylglycinamide <=> Tetrahydrofolate + 5'-Phosphoribosyl-N-formylglycinamide (R04325, EC 2.1.2.2). Catalysed by phosphoribosylglycinamide formyltransferase 1: CKA34_08810, CKA34_09440.
- 10-Formyltetrahydrofolate <=> Tetrahydrofolate. 10-Formyltetrahydrofolate + 1-(5'-Phosphoribosyl)-5-amino-4-imidazolecarboxamide <=> Tetrahydrofolate + 1-(5'-Phosphoribosyl)-5-formamido-4-imidazolecarboxamide (R04560, EC 2.1.2.3). Catalysed by phosphoribosylaminoimidazolecarboxamide formyltransferase / IMP cyclohydrolase: CKA34_02755.
- Folate => Tetrahydrofolate. Tetrahydrofolate + 2 NAD+ <=> Folate + 2 NADH + 2 H+ (R00937, EC 1.5.1.3). Catalysed by dihydrofolate reductase: CKA34_14475.
- Folate => Tetrahydrofolate. Tetrahydrofolate + 2 NADP+ <=> Folate + 2 NADPH + 2 H+ (R00940, EC 1.5.1.3). Catalysed by dihydrofolate reductase: CKA34_14475.
- Folate <=> Dihydrofolate. Dihydrofolate + NAD+ <=> Folate + NADH + H+ (R02235, EC 1.5.1.3). Catalysed by dihydrofolate reductase: CKA34_14475.
- Folate <=> Dihydrofolate. Dihydrofolate + NADP+ <=> Folate + NADPH + H+ (R02236, EC 1.5.1.3). Catalysed by dihydrofolate reductase: CKA34_14475.

## Other genes on the map
- gcvP (CKA34_13015): glycine dehydrogenase (aminomethyl-transferring) [K00281; EC 1.4.4.2]
- CKA34_00075: dihydrolipoyl dehydrogenase [K00382; EC 1.8.1.4]
- lpdA (CKA34_12060): dihydrolipoyl dehydrogenase [K00382; EC 1.8.1.4]
- lpdA (CKA34_29690): dihydrolipoyl dehydrogenase [K00382; EC 1.8.1.4]
- gcvH (CKA34_13010): glycine cleavage system protein H [K02437]

The pathway described above: One carbon pool by folate - Rhizobium sp. 11515TR
KEGG pathway rhr00670
Class: Metabolism > Metabolism of cofactors and vitamins

## Modules complete in this genome
- Tetrahydrofolate biosynthesis, GTP => THF (M00126)
- C1-unit interconversion, prokaryotes (M00140)
- Betaine biosynthesis, choline => betaine (M00555)
- Glycine cleavage system (M00621)
